A KEGG organism pathway
Organism: Ralstonia pickettii 12J (Prokaryotes > Bacteria > Betaproteobacteria > Ralstonia)
Derived from the reference map by orthology, which does not show that the pathway is active here.

Interactions and regulation (reference wiring, genes placed by orthology)
- Rpic_4048 [cheA]/Rpic_4834 [cheA] activates Rpic_4047 [cheY]/Rpic_4055 [cheY]/Rpic_4831 [cheY], Rpic_4054 [cheB] and Rpic_4573 [cheV] by phosphorylation.
- Rpic_4054 [cheB] activates and inhibits Rpic_0509 [mcp] group (Rpic_0509 [mcp], Rpic_0536 [mcp], Rpic_0995 [mcp], Rpic_2095 [mcp], Rpic_3042 [mcp], Rpic_3412 [mcp], Rpic_3501 [mcp], Rpic_4051 [mcp], Rpic_4237 [mcp], Rpic_0996 [tsr], Rpic_4050 [tsr], Rpic_4174 [tsr], Rpic_4696 [tsr]) and Rpic_3951 [aer] by demethylation.
- Rpic_3951 [aer] activates the complex of Rpic_4049 [cheW] + Rpic_4048 [cheA]/Rpic_4834 [cheA].
- Rpic_0509 [mcp] group activates the complex of Rpic_4049 [cheW] + Rpic_4048 [cheA]/Rpic_4834 [cheA].
- Rpic_4047 [cheY]/Rpic_4055 [cheY]/Rpic_4831 [cheY] acts indirectly on the complex of Rpic_4755 [fliN] + Rpic_4754 [fliM] + Rpic_4730 [fliG].
- The complex of Rpic_4755 [fliN] + Rpic_4754 [fliM] + Rpic_4730 [fliG] acts indirectly on the complex of Rpic_4045 [motA] + Rpic_4046 [motB].
- Rpic_4053 [cheD] activates Rpic_0509 [mcp] group and Rpic_3951 [aer].
- Rpic_4052 [cheR] activates and inhibits Rpic_0509 [mcp] group and Rpic_3951 [aer] by methylation.
- Rpic_4056 [cheZ] inhibits Rpic_4047 [cheY]/Rpic_4055 [cheY]/Rpic_4831 [cheY] by dephosphorylation.
- Rpic_4755 [fliN] inhibits Rpic_4047 [cheY]/Rpic_4055 [cheY]/Rpic_4831 [cheY] by dephosphorylation.
- D-Ribose activates Rpic_0882 [rbsB].
- Serine activates Rpic_0996 [tsr] group (Rpic_0996 [tsr], Rpic_4050 [tsr], Rpic_4174 [tsr], Rpic_4696 [tsr]).
- Rpic_0996 [tsr] group activates the complex of Rpic_4049 [cheW] + Rpic_4048 [cheA]/Rpic_4834 [cheA].

Genes
- Rpic_0509: methyl-accepting chemotaxis sensory transducer [K03406]
- Rpic_0536: methyl-accepting chemotaxis sensory transducer with Cache sensor [K03406]
- Rpic_0995: methyl-accepting chemotaxis sensory transducer [K03406]
- Rpic_2095: methyl-accepting chemotaxis sensory transducer [K03406]
- Rpic_3042: methyl-accepting chemotaxis sensory transducer [K03406]
- Rpic_3412: methyl-accepting chemotaxis sensory transducer [K03406]
- Rpic_3501: methyl-accepting chemotaxis sensory transducer with Cache sensor [K03406]
- Rpic_4051: methyl-accepting chemotaxis sensory transducer [K03406]
- Rpic_4237: methyl-accepting chemotaxis sensory transducer [K03406]
- Rpic_0996: methyl-accepting chemotaxis sensory transducer [K05874]
- Rpic_4050: methyl-accepting chemotaxis sensory transducer [K05874]
- Rpic_4174: methyl-accepting chemotaxis sensory transducer [K05874]
- Rpic_4696: methyl-accepting chemotaxis sensory transducer [K05874]
- Rpic_3951: methyl-accepting chemotaxis sensory transducer with Pas/Pac sensor [K03776]
- Rpic_0882: periplasmic binding protein/LacI transcriptional regulator [K10439]
- Rpic_4048: CheA signal transduction histidine kinase [K03407; EC 2.7.13.3]
- Rpic_4834: putative CheA signal transduction histidine kinase [K03407; EC 2.7.13.3]
- Rpic_4049: CheW protein [K03408]
- Rpic_4047: response regulator receiver protein [K03413]
- Rpic_4055: response regulator receiver protein [K03413]
- Rpic_4831: response regulator receiver protein [K03413]
- Rpic_4056: chemotaxis phosphatase, CheZ [K03414]
- Rpic_4054: response regulator receiver modulated CheB methylesterase [K03412; EC 3.1.1.61, 3.5.1.44]
- Rpic_4573: response regulator receiver modulated CheW protein [K03415]
- Rpic_4053: CheD [K03411; EC 3.5.1.44]
- Rpic_4052: MCP methyltransferase, CheR-type [K00575; EC 2.1.1.80]
- Rpic_4730: flagellar motor switch protein FliG [K02410]
- Rpic_4754: flagellar motor switch protein FliM [K02416]
- Rpic_4755: flagellar motor switch protein FliN [K02417]
- Rpic_4045: flagellar motor protein MotA [K02556]
- Rpic_4046: OmpA/MotB domain protein [K02557]

Name of this pathway: Bacterial chemotaxis - Ralstonia pickettii 12J
KEGG pathway rpi02030
Class: Cellular Processes > Cell motility

Chemotaxis is the process by which cells sense chemical gradients in their environment and then move towards more favorable conditions. In chemotaxis, events at the receptors control autophosphorylation of the CheA histidine kinase, and the phosphohistidine is the substrate for the response regulator CheY, which catalyzes the transfer of the phosphoryl group to a conserved aspartate. The resulting CheY-P can interact with the switch mechanism in the motor. This interaction causes a change in behavior, such as in direction or speed of rotation of flagella.
